Pseudomonas_putida_KT2440_SEED_model (yw595/SEED): Toluene degradation
Organism: Pseudomonas putida KT2440
3 reactions and 3 genes.
The model file names no subsystems; reactions are grouped by the subsystem or pathway that their identifiers have in BiGG, VMH, KEGG or MetaCyc, so a group may be only a fragment of its pathway.

reaction | equation | compartment | EC | gene rule | PMID
rxn00957_2: 4-hydroxybenzaldehyde:NAD+ oxidoreductase | H2O + NAD + p-Hydroxybenzaldehyde ⇌ NADH + 2 H+ + 4-Hydroxybenzoate | cytosol | 1.2.1.28 | peg.3327 | -
rxn01293_2: Benzyl alcohol:NAD+ oxidoreductase | NAD + Phenylcarbinol ⇌ NADH + H+ + Benzaldehyde | cytosol | 1.1.1.90 | pWW0_128 | -
rxn01032_2: Benzaldehyde:NAD+ oxidoreductase | H2O + NAD + Benzaldehyde ⇌ NADH + 2 H+ + Benzoate | cytosol | 1.2.1.28 | pWW0_131 | -